One subsystem of Hyphomicrobium-nitrativorans (paromita98/RECONSTRUCTION-OF-GENOME-SCALE-METABOLIC-MODEL), a genome-scale metabolic model of Hyphomicrobium nitrativorans: 6 reactions.

1. 4-Coumarate:CoA ligase (AMP-forming), EC 6.2.1.12
   ATP + CoA + 4-Coumarate → H+ + AMP + PPi + 4-Coumaroyl-CoA  (cytosol)

2. Caffeate:CoA ligase (AMP-forming), EC 6.2.1.12
   ATP + CoA + Caffeate → H+ + AMP + PPi + Caffeoyl-CoA  (cytosol)

3. Ferulate:CoA ligase (AMP-forming), EC 6.2.1.34
   ATP + CoA + Ferulate → H+ + AMP + PPi + Feruloyl-CoA  (cytosol)

4. Sinapate:CoA ligase (AMP-forming), EC 6.2.1.12
   ATP + CoA + Sinapate → H+ + AMP + PPi + Sinapoyl-CoA  (cytosol)

5. trans-Cinnamate:CoA ligase (AMP-forming), EC 6.2.1.12
   ATP + CoA + (E)-Cinnamate → H+ + AMP + PPi + Cinnamoyl-CoA  (cytosol)

6. 4-coumarate:CoA ligase (AMP-forming), EC 6.2.1.12
   ATP + CoA + 5-Hydroxyferulate → AMP + PPi + 5-Hydroxyferuloyl-CoA  (cytosol)

Subsystem: phaselate biosynthesis